Reactions with no subsystem in Yarrowia lipolytica CLIB122 (part 3 of 3)
Subsystem of blankName (SysBioChalmers/Yarrowia_Multifactor), a genome-scale metabolic model of Yarrowia lipolytica CLIB122. It holds 1000 reactions and 894 genes.

678. usage_prot_Q6CBL1
   prot_pool => prot_Q6CBL1  (cytoplasm)
   Genes: YALI0C17831g

679. usage_prot_Q6CBM4
   prot_pool => prot_Q6CBM4  (cytoplasm)
   Genes: YALI0C17303g

680. usage_prot_Q6CBM5
   prot_pool => prot_Q6CBM5  (cytoplasm)
   Genes: YALI0C17281g

681. usage_prot_Q6CBM6
   prot_pool => prot_Q6CBM6  (cytoplasm)
   Genes: YALI0C17237g

682. usage_prot_Q6CBM9
   prot_pool => prot_Q6CBM9  (cytoplasm)
   Genes: YALI0C17105g

683. usage_prot_Q6CBN4
   prot_pool => prot_Q6CBN4  (cytoplasm)
   Genes: YALI0C16995g

684. usage_prot_Q6CBN8
   prot_pool => prot_Q6CBN8  (cytoplasm)
   Genes: YALI0C16907g

685. usage_prot_Q6CBP5
   prot_pool => prot_Q6CBP5  (cytoplasm)
   Genes: YALI0C16753g

686. usage_prot_Q6CBQ5
   prot_pool => prot_Q6CBQ5  (cytoplasm)
   Genes: YALI0C16522g

687. usage_prot_Q6CBQ9
   prot_pool => prot_Q6CBQ9  (cytoplasm)
   Genes: YALI0C16434g

688. usage_prot_Q6CBT1
   prot_pool => prot_Q6CBT1  (cytoplasm)
   Genes: YALI0C15807g

689. usage_prot_Q6CBT9
   prot_pool => prot_Q6CBT9  (cytoplasm)
   Genes: YALI0C15554g

690. usage_prot_Q6CBU1
   prot_pool => prot_Q6CBU1  (cytoplasm)
   Genes: YALI0C15488g

691. usage_prot_Q6CBV3
   prot_pool => prot_Q6CBV3  (cytoplasm)
   Genes: YALI0C15224g

692. usage_prot_Q6CBW8
   prot_pool => prot_Q6CBW8  (cytoplasm)
   Genes: YALI0C14806g

693. usage_prot_Q6CBY1
   prot_pool => prot_Q6CBY1  (cytoplasm)
   Genes: YALI0C14520g

694. usage_prot_Q6CBY2
   prot_pool => prot_Q6CBY2  (cytoplasm)
   Genes: YALI0C14498g

695. usage_prot_Q6CBY8
   prot_pool => prot_Q6CBY8  (cytoplasm)
   Genes: YALI0C14344g

696. usage_prot_Q6CBZ2
   prot_pool => prot_Q6CBZ2  (cytoplasm)
   Genes: YALI0C14190g

697. usage_prot_Q6CBZ7
   prot_pool => prot_Q6CBZ7  (cytoplasm)
   Genes: YALI0C14036g

698. usage_prot_Q6CC13
   prot_pool => prot_Q6CC13  (cytoplasm)
   Genes: YALI0C13574g

699. usage_prot_Q6CC16
   prot_pool => prot_Q6CC16  (cytoplasm)
   Genes: YALI0C13508g

700. usage_prot_Q6CC22
   prot_pool => prot_Q6CC22  (cytoplasm)
   Genes: YALI0C13354g

701. usage_prot_Q6CC28
   prot_pool => prot_Q6CC28  (cytoplasm)
   Genes: YALI0C13090g

702. usage_prot_Q6CC38
   prot_pool => prot_Q6CC38  (cytoplasm)
   Genes: YALI0C12771g

703. usage_prot_Q6CC39
   prot_pool => prot_Q6CC39  (cytoplasm)
   Genes: YALI0C12749g

704. usage_prot_Q6CC60
   prot_pool => prot_Q6CC60  (cytoplasm)
   Genes: YALI0C12210g

705. usage_prot_Q6CC66
   prot_pool => prot_Q6CC66  (cytoplasm)
   Genes: YALI0C12056g

706. usage_prot_Q6CC71
   prot_pool => prot_Q6CC71  (cytoplasm)
   Genes: YALI0C11880g

707. usage_prot_Q6CC75
   prot_pool => prot_Q6CC75  (cytoplasm)
   Genes: YALI0C11803g

708. usage_prot_Q6CC91
   prot_pool => prot_Q6CC91  (cytoplasm)
   Genes: YALI0C11407g

709. usage_prot_Q6CC93
   prot_pool => prot_Q6CC93  (cytoplasm)
   Genes: YALI0C11363g

710. usage_prot_Q6CCA9
   prot_pool => prot_Q6CCA9  (cytoplasm)
   Genes: YALI0C10989g

711. usage_prot_Q6CCB3
   prot_pool => prot_Q6CCB3  (cytoplasm)
   Genes: YALI0C10901g

712. usage_prot_Q6CCB9
   prot_pool => prot_Q6CCB9  (cytoplasm)
   Genes: YALI0C10780g

713. usage_prot_Q6CCC4
   prot_pool => prot_Q6CCC4  (cytoplasm)
   Genes: YALI0C10670g

714. usage_prot_Q6CCF3
   prot_pool => prot_Q6CCF3  (cytoplasm)
   Genes: YALI0C09889g

715. usage_prot_Q6CCG2
   prot_pool => prot_Q6CCG2  (cytoplasm)
   Genes: YALI0C09636g

716. usage_prot_Q6CCI5
   prot_pool => prot_Q6CCI5  (cytoplasm)
   Genes: YALI0C09119g

717. usage_prot_Q6CCJ1
   prot_pool => prot_Q6CCJ1  (cytoplasm)
   Genes: YALI0C08943g

718. usage_prot_Q6CCJ7
   prot_pool => prot_Q6CCJ7  (cytoplasm)
   Genes: YALI0C08811g

719. usage_prot_Q6CCK8
   prot_pool => prot_Q6CCK8  (cytoplasm)
   Genes: YALI0C08569g

720. usage_prot_Q6CCN0
   prot_pool => prot_Q6CCN0  (cytoplasm)
   Genes: YALI0C08074g

721. usage_prot_Q6CCP4
   prot_pool => prot_Q6CCP4  (cytoplasm)
   Genes: YALI0C07722g

722. usage_prot_Q6CCP6
   prot_pool => prot_Q6CCP6  (cytoplasm)
   Genes: YALI0C07678g

723. usage_prot_Q6CCQ8
   prot_pool => prot_Q6CCQ8  (cytoplasm)
   Genes: YALI0C07414g

724. usage_prot_Q6CCR8
   prot_pool => prot_Q6CCR8  (cytoplasm)
   Genes: YALI0C07128g

725. usage_prot_Q6CCS2
   prot_pool => prot_Q6CCS2  (cytoplasm)
   Genes: YALI0C06996g

726. usage_prot_Q6CCS4
   prot_pool => prot_Q6CCS4  (cytoplasm)
   Genes: YALI0C06952g

727. usage_prot_Q6CCS5
   prot_pool => prot_Q6CCS5  (cytoplasm)
   Genes: YALI0C06930g

728. thiamin diphosphatase
   2 H2O [extracellular] + TDP [extracellular] + 1.28993 prot_Q6CCS5 [cytoplasm] => 2 phosphate [extracellular] + H+_p+1 [extracellular] + thiamine [extracellular]
   Genes: YALI0C06930g

729. usage_prot_Q6CCT2
   prot_pool => prot_Q6CCT2  (cytoplasm)
   Genes: YALI0C06776g

730. usage_prot_Q6CCU3
   prot_pool => prot_Q6CCU3  (cytoplasm)
   Genes: YALI0C06490g

731. usage_prot_Q6CCU5
   prot_pool => prot_Q6CCU5  (cytoplasm)
   Genes: YALI0C06446g

732. usage_prot_Q6CCU6
   prot_pool => prot_Q6CCU6  (cytoplasm)
   Genes: YALI0C06424g

733. usage_prot_Q6CCU7
   prot_pool => prot_Q6CCU7  (cytoplasm)
   Genes: YALI0C06369g

734. usage_prot_Q6CCV0
   prot_pool => prot_Q6CCV0  (cytoplasm)
   Genes: YALI0C06303g

735. usage_prot_Q6CCV1
   prot_pool => prot_Q6CCV1  (cytoplasm)
   Genes: YALI0C06281g

736. usage_prot_Q6CCV6
   prot_pool => prot_Q6CCV6  (cytoplasm)
   Genes: YALI0C06171g

737. usage_prot_Q6CCW0
   prot_pool => prot_Q6CCW0  (cytoplasm)
   Genes: YALI0C06083g

738. usage_prot_Q6CCW6
   prot_pool => prot_Q6CCW6  (cytoplasm)
   Genes: YALI0C05951g

739. fatty-acid--CoA ligase (octadecadienoate), ER membrane
   ATP [endoplasmic reticulum membrane] + linoleate [endoplasmic reticulum membrane] + coenzyme A [endoplasmic reticulum membrane] + 6.13883 prot_Q6CCW6 [cytoplasm] => AMP [endoplasmic reticulum membrane] + linoleoyl-CoA [endoplasmic reticulum membrane] + diphosphate [endoplasmic reticulum membrane]
   Genes: YALI0C05951g

740. usage_prot_Q6CCX5
   prot_pool => prot_Q6CCX5  (cytoplasm)
   Genes: YALI0C05753g

741. usage_prot_Q6CCX7
   prot_pool => prot_Q6CCX7  (cytoplasm)
   Genes: YALI0C05709g

742. usage_prot_Q6CCY8
   prot_pool => prot_Q6CCY8  (cytoplasm)
   Genes: YALI0C05467g

743. usage_prot_Q6CCZ6
   prot_pool => prot_Q6CCZ6  (cytoplasm)
   Genes: YALI0C05258g

744. usage_prot_Q6CD11
   prot_pool => prot_Q6CD11  (cytoplasm)
   Genes: YALI0C04730g

745. usage_prot_Q6CD18
   prot_pool => prot_Q6CD18  (cytoplasm)
   Genes: YALI0C04499g

746. usage_prot_Q6CD19
   prot_pool => prot_Q6CD19  (cytoplasm)
   Genes: YALI0C04477g

747. usage_prot_Q6CD21
   prot_pool => prot_Q6CD21  (cytoplasm)
   Genes: YALI0C04433g

748. usage_prot_Q6CD33
   prot_pool => prot_Q6CD33  (cytoplasm)
   Genes: YALI0C04180g

749. usage_prot_Q6CD37
   prot_pool => prot_Q6CD37  (cytoplasm)
   Genes: YALI0C04092g

750. usage_prot_Q6CD53
   prot_pool => prot_Q6CD53  (cytoplasm)
   Genes: YALI0C03674g

751. usage_prot_Q6CD74
   prot_pool => prot_Q6CD74  (cytoplasm)
   Genes: YALI0C03179g

752. usage_prot_Q6CD79
   prot_pool => prot_Q6CD79  (cytoplasm)
   Genes: YALI0C03025g

753. usage_prot_Q6CD80
   prot_pool => prot_Q6CD80  (cytoplasm)
   Genes: YALI0C03003g

754. usage_prot_Q6CD90
   prot_pool => prot_Q6CD90  (cytoplasm)
   Genes: YALI0C02783g

755. usage_prot_Q6CDA3
   prot_pool => prot_Q6CDA3  (cytoplasm)
   Genes: YALI0C02431g

756. usage_prot_Q6CDC5
   prot_pool => prot_Q6CDC5  (cytoplasm)
   Genes: YALI0C01716g

757. usage_prot_Q6CDD3
   prot_pool => prot_Q6CDD3  (cytoplasm)
   Genes: YALI0C01411g

758. usage_prot_Q6CDE7
   prot_pool => prot_Q6CDE7  (cytoplasm)
   Genes: YALI0C01111g

759. usage_prot_Q6CDF9
   prot_pool => prot_Q6CDF9  (cytoplasm)
   Genes: YALI0C00847g

760. usage_prot_Q6CDG3
   prot_pool => prot_Q6CDG3  (cytoplasm)
   Genes: YALI0C00759g

761. usage_prot_Q6CDG9
   prot_pool => prot_Q6CDG9  (cytoplasm)
   Genes: YALI0C00627g

762. usage_prot_Q6CDH6
   prot_pool => prot_Q6CDH6  (cytoplasm)
   Genes: YALI0C00451g

763. usage_prot_Q6CDI5
   prot_pool => prot_Q6CDI5  (cytoplasm)
   Genes: YALI0C00253g

764. usage_prot_Q6CDI7
   prot_pool => prot_Q6CDI7  (cytoplasm)
   Genes: YALI0C00209g

765. usage_prot_Q6CDJ6
   prot_pool => prot_Q6CDJ6  (cytoplasm)
   Genes: YALI0B23430g

766. polyamine oxidase
   oxygen + H2O + N(1)-acetylspermidine + 0.659279 prot_Q6CDJ6 => 3-aminopropanal + hydrogen peroxide + N-acetylputrescine  (cytoplasm)
   Genes: YALI0B23430g

767. poylamine oxidase
   oxygen + H2O + N(1)-acetylspermine + 0.592595 prot_Q6CDJ6 => 3-aminopropanal + hydrogen peroxide + N(1)-acetylspermidine  (cytoplasm)
   Genes: YALI0B23430g

768. poylamine oxidase
   oxygen + H2O + spermine + 0.337806 prot_Q6CDJ6 => 3-aminopropanal + hydrogen peroxide + spermidine  (cytoplasm)
   Genes: YALI0B23430g

769. spermidine acetyltransferase
   spermidine + acetyl-CoA + 0.833323 prot_standard => H+_p+1 + coenzyme A + N(1)-acetylspermidine  (cytoplasm)

770. usage_prot_Q6CDK2
   prot_pool => prot_Q6CDK2  (cytoplasm)
   Genes: YALI0B23298g

771. usage_prot_Q6CDK7
   prot_pool => prot_Q6CDK7  (cytoplasm)
   Genes: YALI0B23188g

772. usage_prot_Q6CDL9
   prot_pool => prot_Q6CDL9  (cytoplasm)
   Genes: YALI0B22924g

773. usage_prot_Q6CDM0
   prot_pool => prot_Q6CDM0  (cytoplasm)
   Genes: YALI0B22902g

774. usage_prot_Q6CDN0
   prot_pool => prot_Q6CDN0  (cytoplasm)
   Genes: YALI0B22682g

775. usage_prot_Q6CDN6
   prot_pool => prot_Q6CDN6  (cytoplasm)
   Genes: YALI0B22550g

776. usage_prot_Q6CDN8
   prot_pool => prot_Q6CDN8  (cytoplasm)
   Genes: YALI0B22506g

777. usage_prot_Q6CDQ7
   prot_pool => prot_Q6CDQ7  (cytoplasm)
   Genes: YALI0B22066g

778. usage_prot_Q6CDR5
   prot_pool => prot_Q6CDR5  (cytoplasm)
   Genes: YALI0B21846g

779. usage_prot_Q6CDR7
   prot_pool => prot_Q6CDR7  (cytoplasm)
   Genes: YALI0B21780g

780. usage_prot_Q6CDT1
   prot_pool => prot_Q6CDT1  (cytoplasm)
   Genes: YALI0B21428g

781. usage_prot_Q6CDU0
   prot_pool => prot_Q6CDU0  (cytoplasm)
   Genes: YALI0B21230g

782. usage_prot_Q6CDU4
   prot_pool => prot_Q6CDU4  (cytoplasm)
   Genes: YALI0B21142g

783. usage_prot_Q6CDX6
   prot_pool => prot_Q6CDX6  (cytoplasm)
   Genes: YALI0B20438g

784. usage_prot_Q6CDY7
   prot_pool => prot_Q6CDY7  (cytoplasm)
   Genes: YALI0B20196g

785. usage_prot_Q6CDZ1
   prot_pool => prot_Q6CDZ1  (cytoplasm)
   Genes: YALI0B20064g

786. usage_prot_Q6CDZ3
   prot_pool => prot_Q6CDZ3  (cytoplasm)
   Genes: YALI0B20020g

787. usage_prot_Q6CDZ4
   prot_pool => prot_Q6CDZ4  (cytoplasm)
   Genes: YALI0B19998g

788. usage_prot_Q6CDZ5
   prot_pool => prot_Q6CDZ5  (cytoplasm)
   Genes: YALI0B19976g

789. usage_prot_Q6CE01
   prot_pool => prot_Q6CE01  (cytoplasm)
   Genes: YALI0B19800g

790. usage_prot_Q6CE13
   prot_pool => prot_Q6CE13  (cytoplasm)
   Genes: YALI0B19492g

791. usage_prot_Q6CE16
   prot_pool => prot_Q6CE16  (cytoplasm)
   Genes: YALI0B19382g

792. usage_prot_Q6CE17
   prot_pool => prot_Q6CE17  (cytoplasm)
   Genes: YALI0B19360g

793. usage_prot_Q6CE18
   prot_pool => prot_Q6CE18  (cytoplasm)
   Genes: YALI0B19338g

794. usage_prot_Q6CE35
   prot_pool => prot_Q6CE35  (cytoplasm)
   Genes: YALI0B18898g

795. usage_prot_Q6CE40
   prot_pool => prot_Q6CE40  (cytoplasm)
   Genes: YALI0B18759g

796. usage_prot_Q6CE59
   prot_pool => prot_Q6CE59  (cytoplasm)
   Genes: YALI0B18348g

797. usage_prot_Q6CE74
   prot_pool => prot_Q6CE74  (cytoplasm)
   Genes: YALI0B17996g

798. usage_prot_Q6CE75
   prot_pool => prot_Q6CE75  (cytoplasm)
   Genes: YALI0B17930g

799. usage_prot_Q6CE78
   prot_pool => prot_Q6CE78  (cytoplasm)
   Genes: YALI0B17864g

800. usage_prot_Q6CE82
   prot_pool => prot_Q6CE82  (cytoplasm)
   Genes: YALI0B17776g

801. usage_prot_Q6CE86
   prot_pool => prot_Q6CE86  (cytoplasm)
   Genes: YALI0B17688g

802. usage_prot_Q6CE87
   prot_pool => prot_Q6CE87  (cytoplasm)
   Genes: YALI0B17666g

803. usage_prot_Q6CE88
   prot_pool => prot_Q6CE88  (cytoplasm)
   Genes: YALI0B17644g

804. usage_prot_Q6CE97
   prot_pool => prot_Q6CE97  (cytoplasm)
   Genes: YALI0B17402g

805. usage_prot_Q6CEA0
   prot_pool => prot_Q6CEA0  (cytoplasm)
   Genes: YALI0B17336g

806. usage_prot_Q6CEA6
   prot_pool => prot_Q6CEA6  (cytoplasm)
   Genes: YALI0B17204g

807. usage_prot_Q6CEA9
   prot_pool => prot_Q6CEA9  (cytoplasm)
   Genes: YALI0B17138g

808. usage_prot_Q6CED5
   prot_pool => prot_Q6CED5  (cytoplasm)
   Genes: YALI0B16522g

809. usage_prot_Q6CEE1
   prot_pool => prot_Q6CEE1  (cytoplasm)
   Genes: YALI0B16390g

810. usage_prot_Q6CEE3
   prot_pool => prot_Q6CEE3  (cytoplasm)
   Genes: YALI0B16324g

811. usage_prot_Q6CEE8
   prot_pool => prot_Q6CEE8  (cytoplasm)
   Genes: YALI0B16214g

812. usage_prot_Q6CEE9
   prot_pool => prot_Q6CEE9  (cytoplasm)
   Genes: YALI0B16192g

813. usage_prot_Q6CEF2
   prot_pool => prot_Q6CEF2  (cytoplasm)
   Genes: YALI0B16126g

814. usage_prot_Q6CEF3
   prot_pool => prot_Q6CEF3  (cytoplasm)
   Genes: YALI0B16104g

815. usage_prot_Q6CEF6
   prot_pool => prot_Q6CEF6  (cytoplasm)
   Genes: YALI0B16038g

816. usage_prot_Q6CEG2
   prot_pool => prot_Q6CEG2  (cytoplasm)
   Genes: YALI0B15884g

817. usage_prot_Q6CEH1
   prot_pool => prot_Q6CEH1  (cytoplasm)
   Genes: YALI0B15664g

818. usage_prot_Q6CEH4
   prot_pool => prot_Q6CEH4  (cytoplasm)
   Genes: YALI0B15598g

819. usage_prot_Q6CEI8
   prot_pool => prot_Q6CEI8  (cytoplasm)
   Genes: YALI0B15304g

820. usage_prot_Q6CEJ7
   prot_pool => prot_Q6CEJ7  (cytoplasm)
   Genes: YALI0B15125g

821. usage_prot_Q6CEK6
   prot_pool => prot_Q6CEK6  (cytoplasm)
   Genes: YALI0B14927g

822. usage_prot_Q6CEL0
   prot_pool => prot_Q6CEL0  (cytoplasm)
   Genes: YALI0B14839g

823. usage_prot_Q6CEL5
   prot_pool => prot_Q6CEL5  (cytoplasm)
   Genes: YALI0B14729g

824. usage_prot_Q6CEM0
   prot_pool => prot_Q6CEM0  (cytoplasm)
   Genes: YALI0B14619g

825. usage_prot_Q6CEM4
   prot_pool => prot_Q6CEM4  (cytoplasm)
   Genes: YALI0B14531g

826. DGPP phosphatase
   H2O [Golgi membrane] + 1,2-diacylglycerol 3-diphosphate [Golgi membrane] + 0.00230084 prot_Q6CEM4 [cytoplasm] => phosphate [Golgi membrane] + phosphatidate [Golgi membrane] + H+_p+1 [Golgi membrane]
   Genes: YALI0B14531g

827. PA kinase, Golgi membrane
   ATP [Golgi membrane] + phosphatidate [Golgi membrane] + 0.833323 prot_standard [cytoplasm] => ADP [Golgi membrane] + 1,2-diacylglycerol 3-diphosphate [Golgi membrane]

828. PA kinase, Golgi membrane (reversible)
   ADP [Golgi membrane] + 1,2-diacylglycerol 3-diphosphate [Golgi membrane] + 0.833323 prot_standard [cytoplasm] => ATP [Golgi membrane] + phosphatidate [Golgi membrane]

829. lysoPA phosphatase, vacuolar membrane
   H2O [vacuolar membrane] + 1-acyl-sn-glycerol 3-phosphate [vacuolar membrane] + 0.00230084 prot_Q6CEM4 [cytoplasm] => phosphate [vacuolar membrane] + 1-monoglyceride [vacuolar membrane]
   Genes: YALI0B14531g

830. lysoPA phosphatase, Golgi membrane
   H2O [Golgi membrane] + 1-acyl-sn-glycerol 3-phosphate [Golgi membrane] + 0.00230084 prot_Q6CEM4 [cytoplasm] => phosphate [Golgi membrane] + 1-monoglyceride [Golgi membrane]
   Genes: YALI0B14531g

831. usage_prot_Q6CEM5
   prot_pool => prot_Q6CEM5  (cytoplasm)
   Genes: YALI0B14509g

832. usage_prot_Q6CEM7
   prot_pool => prot_Q6CEM7  (cytoplasm)
   Genes: YALI0B14465g

833. usage_prot_Q6CEN0
   prot_pool => prot_Q6CEN0  (cytoplasm)
   Genes: YALI0B14399g

834. usage_prot_Q6CEN5
   prot_pool => prot_Q6CEN5  (cytoplasm)
   Genes: YALI0B14289g

835. usage_prot_Q6CEP8
   prot_pool => prot_Q6CEP8  (cytoplasm)
   Genes: YALI0B14014g

836. usage_prot_Q6CEQ0
   prot_pool => prot_Q6CEQ0  (cytoplasm)
   Genes: YALI0B13970g

837. glycerol-3-phosphate dehydrogenase (FAD), EC 1.1.5.3, 1.1.99.5
   FAD + glycerol 3-phosphate + 0.563839 prot_Q6CEQ0 => FADH2 + dihydroxyacetone phosphate  (cytoplasm)
   Genes: YALI0B13970g

838. usage_prot_Q6CEQ8
   prot_pool => prot_Q6CEQ8  (cytoplasm)
   Genes: YALI0B13794g

839. usage_prot_Q6CES1
   prot_pool => prot_Q6CES1  (cytoplasm)
   Genes: YALI0B13464g

840. usage_prot_Q6CES3
   prot_pool => prot_Q6CES3  (cytoplasm)
   Genes: YALI0B13420g

841. usage_prot_Q6CES4
   prot_pool => prot_Q6CES4  (cytoplasm)
   Genes: YALI0B13398g

842. usage_prot_Q6CET9
   prot_pool => prot_Q6CET9  (cytoplasm)
   Genes: YALI0B12980g

843. usage_prot_Q6CEX7
   prot_pool => prot_Q6CEX7  (cytoplasm)
   Genes: YALI0B12078g

844. usage_prot_Q6CF09
   prot_pool => prot_Q6CF09  (cytoplasm)
   Genes: YALI0B11286g

845. usage_prot_Q6CF18
   prot_pool => prot_Q6CF18  (cytoplasm)
   Genes: YALI0B11044g

846. usage_prot_Q6CF30
   prot_pool => prot_Q6CF30  (cytoplasm)
   Genes: YALI0B10736g

847. usage_prot_Q6CF43
   prot_pool => prot_Q6CF43  (cytoplasm)
   Genes: YALI0B10406g

848. usage_prot_Q6CF46
   prot_pool => prot_Q6CF46  (cytoplasm)
   Genes: YALI0B10340g

849. usage_prot_Q6CF67
   prot_pool => prot_Q6CF67  (cytoplasm)
   Genes: YALI0B09845g

850. usage_prot_Q6CF74
   prot_pool => prot_Q6CF74  (cytoplasm)
   Genes: YALI0B09647g

851. usage_prot_Q6CF75
   prot_pool => prot_Q6CF75  (cytoplasm)
   Genes: YALI0B09625g

852. usage_prot_Q6CF79
   prot_pool => prot_Q6CF79  (cytoplasm)
   Genes: YALI0B09537g

853. usage_prot_Q6CF99
   prot_pool => prot_Q6CF99  (cytoplasm)
   Genes: YALI0B08965g

854. usage_prot_Q6CFA0
   prot_pool => prot_Q6CFA0  (cytoplasm)
   Genes: YALI0B08943g

855. usage_prot_Q6CFB6
   prot_pool => prot_Q6CFB6  (cytoplasm)
   Genes: YALI0B08536g

856. usage_prot_Q6CFC0
   prot_pool => prot_Q6CFC0  (cytoplasm)
   Genes: YALI0B08448g

857. usage_prot_Q6CFC2
   prot_pool => prot_Q6CFC2  (cytoplasm)
   Genes: YALI0B08404g

858. usage_prot_Q6CFD2
   prot_pool => prot_Q6CFD2  (cytoplasm)
   Genes: YALI0B08184g

859. usage_prot_Q6CFD3
   prot_pool => prot_Q6CFD3  (cytoplasm)
   Genes: YALI0B08140g

860. usage_prot_Q6CFF6
   prot_pool => prot_Q6CFF6  (cytoplasm)
   Genes: YALI0B07447g

861. usage_prot_Q6CFG7
   prot_pool => prot_Q6CFG7  (cytoplasm)
   Genes: YALI0B07117g

862. usage_prot_Q6CFH4
   prot_pool => prot_Q6CFH4  (cytoplasm)
   Genes: YALI0B06941g

863. usage_prot_Q6CFH9
   prot_pool => prot_Q6CFH9  (cytoplasm)
   Genes: YALI0B06831g

864. usage_prot_Q6CFJ6
   prot_pool => prot_Q6CFJ6  (cytoplasm)
   Genes: YALI0B06391g

865. usage_prot_Q6CFK9
   prot_pool => prot_Q6CFK9  (cytoplasm)
   Genes: YALI0B06006g

866. usage_prot_Q6CFL2
   prot_pool => prot_Q6CFL2  (cytoplasm)
   Genes: YALI0B05918g

867. usage_prot_Q6CFN6
   prot_pool => prot_Q6CFN6  (cytoplasm)
   Genes: YALI0B05368g

868. usage_prot_Q6CFP4
   prot_pool => prot_Q6CFP4  (cytoplasm)
   Genes: YALI0B05126g

869. usage_prot_Q6CFS3
   prot_pool => prot_Q6CFS3  (cytoplasm)
   Genes: YALI0B04312g

870. usage_prot_Q6CFS8
   prot_pool => prot_Q6CFS8  (cytoplasm)
   Genes: YALI0B04202g

871. usage_prot_Q6CFS9
   prot_pool => prot_Q6CFS9  (cytoplasm)
   Genes: YALI0B04180g

872. usage_prot_Q6CFT7
   prot_pool => prot_Q6CFT7  (cytoplasm)
   Genes: YALI0B03982g

873. usage_prot_Q6CFU6
   prot_pool => prot_Q6CFU6  (cytoplasm)
   Genes: YALI0B03630g

874. ribonucleotide reductase
   ADP [nucleus] + TRX1 [nucleus] + 3.03266 prot_Q6CFU6 [cytoplasm] => H2O [nucleus] + dADP [nucleus] + TRX1-disulphide [nucleus]
   Genes: YALI0B03630g

875. ribonucleotide reductase
   TRX1 [nucleus] + CDP [nucleus] + 0.994078 prot_Q6CFU6 [cytoplasm] => H2O [nucleus] + TRX1-disulphide [nucleus] + dCDP [nucleus]
   Genes: YALI0B03630g

876. ribonucleotide reductase
   TRX1 [nucleus] + GDP [nucleus] + 25.922 prot_Q6CFU6 [cytoplasm] => H2O [nucleus] + TRX1-disulphide [nucleus] + dGDP [nucleus]
   Genes: YALI0B03630g

877. usage_prot_Q6CFU7
   prot_pool => prot_Q6CFU7  (cytoplasm)
   Genes: YALI0B03564g

878. usage_prot_Q6CFV5
   prot_pool => prot_Q6CFV5  (cytoplasm)
   Genes: YALI0B03344g

879. usage_prot_Q6CFX1
   prot_pool => prot_Q6CFX1  (cytoplasm)
   Genes: YALI0B02852g

880. usage_prot_Q6CFX7
   prot_pool => prot_Q6CFX7  (cytoplasm)
   Genes: YALI0B02728g

881. usage_prot_Q6CFY4
   prot_pool => prot_Q6CFY4  (cytoplasm)
   Genes: YALI0B02544g

882. usage_prot_Q6CFY9
   prot_pool => prot_Q6CFY9  (cytoplasm)
   Genes: YALI0B02376g

883. usage_prot_Q6CFZ5
   prot_pool => prot_Q6CFZ5  (cytoplasm)
   Genes: YALI0B02222g

884. usage_prot_Q6CFZ7
   prot_pool => prot_Q6CFZ7  (cytoplasm)
   Genes: YALI0B02178g

885. usage_prot_Q6CG11
   prot_pool => prot_Q6CG11  (cytoplasm)
   Genes: YALI0B01826g

886. usage_prot_Q6CG17
   prot_pool => prot_Q6CG17  (cytoplasm)
   Genes: YALI0B01672g

887. usage_prot_Q6CG23
   prot_pool => prot_Q6CG23  (cytoplasm)
   Genes: YALI0B01540g

888. usage_prot_Q6CG29
   prot_pool => prot_Q6CG29  (cytoplasm)
   Genes: YALI0B01364g

889. usage_prot_Q6CG30
   prot_pool => prot_Q6CG30  (cytoplasm)
   Genes: YALI0B01342g

890. usage_prot_Q6CG51
   prot_pool => prot_Q6CG51  (cytoplasm)
   Genes: YALI0B00836g

891. usage_prot_Q6CG56
   prot_pool => prot_Q6CG56  (cytoplasm)
   Genes: YALI0B00726g

892. usage_prot_Q6CG57
   prot_pool => prot_Q6CG57  (cytoplasm)
   Genes: YALI0B00704g

893. usage_prot_Q6CG63
   prot_pool => prot_Q6CG63  (cytoplasm)
   Genes: YALI0B00572g

894. usage_prot_Q6CG69
   prot_pool => prot_Q6CG69  (cytoplasm)
   Genes: YALI0B00396g

895. usage_prot_Q6CG74
   prot_pool => prot_Q6CG74  (cytoplasm)
   Genes: YALI0B00220g

896. usage_prot_Q6CG81
   prot_pool => prot_Q6CG81  (cytoplasm)
   Genes: YALI0A21417g

897. usage_prot_Q6CG86
   prot_pool => prot_Q6CG86  (cytoplasm)
   Genes: YALI0A21307g

898. usage_prot_Q6CG88
   prot_pool => prot_Q6CG88  (cytoplasm)
   Genes: YALI0A21263g

899. usage_prot_Q6CG92
   prot_pool => prot_Q6CG92  (cytoplasm)
   Genes: YALI0A21153g

900. usage_prot_Q6CGA3
   prot_pool => prot_Q6CGA3  (cytoplasm)
   Genes: YALI0A20922g

901. usage_prot_Q6CGE0
   prot_pool => prot_Q6CGE0  (cytoplasm)
   Genes: YALI0A20108g

902. NAD synthase
   ATP [nucleus] + H2O [nucleus] + deamido-NAD(+) [nucleus] + L-glutamine [nucleus] + 3.43316 prot_Q6CGE0 [cytoplasm] => AMP [nucleus] + diphosphate [nucleus] + H+_p+1 [nucleus] + NAD [nucleus] + L-glutamate [nucleus]
   Genes: YALI0A20108g

903. usage_prot_Q6CGG5
   prot_pool => prot_Q6CGG5  (cytoplasm)
   Genes: YALI0A19558g

904. usage_prot_Q6CGH6
   prot_pool => prot_Q6CGH6  (cytoplasm)
   Genes: YALI0A19228g

905. usage_prot_Q6CGH7
   prot_pool => prot_Q6CGH7  (cytoplasm)
   Genes: YALI0A19206g

906. usage_prot_Q6CGI2
   prot_pool => prot_Q6CGI2  (cytoplasm)
   Genes: YALI0A19096g

907. usage_prot_Q6CGI3
   prot_pool => prot_Q6CGI3  (cytoplasm)
   Genes: YALI0A19074g

908. usage_prot_Q6CGJ0
   prot_pool => prot_Q6CGJ0  (cytoplasm)
   Genes: YALI0A18920g

909. usage_prot_Q6CGM1
   prot_pool => prot_Q6CGM1  (cytoplasm)
   Genes: YALI0A18183g

910. usage_prot_Q6CGM4
   prot_pool => prot_Q6CGM4  (cytoplasm)
   Genes: YALI0A18062g

911. usage_prot_Q6CGP4
   prot_pool => prot_Q6CGP4  (cytoplasm)
   Genes: YALI0A17534g

912. usage_prot_Q6CGP7
   prot_pool => prot_Q6CGP7  (cytoplasm)
   Genes: YALI0A17468g

913. usage_prot_Q6CGR6
   prot_pool => prot_Q6CGR6  (cytoplasm)
   Genes: YALI0A16863g

914. usage_prot_Q6CGS4
   prot_pool => prot_Q6CGS4  (cytoplasm)
   Genes: YALI0A16698g

915. usage_prot_Q6CGT5
   prot_pool => prot_Q6CGT5  (cytoplasm)
   Genes: YALI0A16379g

916. usage_prot_Q6CGV1
   prot_pool => prot_Q6CGV1  (cytoplasm)
   Genes: YALI0A15972g

917. usage_prot_Q6CGV2
   prot_pool => prot_Q6CGV2  (cytoplasm)
   Genes: YALI0A15950g

918. usage_prot_Q6CGV3
   prot_pool => prot_Q6CGV3  (cytoplasm)
   Genes: YALI0A15906g

919. usage_prot_Q6CGW3
   prot_pool => prot_Q6CGW3  (cytoplasm)
   Genes: YALI0A15576g

920. usage_prot_Q6CGX5
   prot_pool => prot_Q6CGX5  (cytoplasm)
   Genes: YALI0A15147g

921. usage_prot_Q6CGX6
   prot_pool => prot_Q6CGX6  (cytoplasm)
   Genes: YALI0A15125g

922. usage_prot_Q6CGY9
   prot_pool => prot_Q6CGY9  (cytoplasm)
   Genes: YALI0A14806g

923. usage_prot_Q6CGZ0
   prot_pool => prot_Q6CGZ0  (cytoplasm)
   Genes: YALI0A14784g

924. usage_prot_Q6CH03
   prot_pool => prot_Q6CH03  (cytoplasm)
   Genes: YALI0A14498g

925. usage_prot_Q6CH11
   prot_pool => prot_Q6CH11  (cytoplasm)
   Genes: YALI0A14212g

926. usage_prot_Q6CH12
   prot_pool => prot_Q6CH12  (cytoplasm)
   Genes: YALI0A14157g

927. usage_prot_Q6CH25
   prot_pool => prot_Q6CH25  (cytoplasm)
   Genes: YALI0A13387g

928. usage_prot_Q6CH50
   prot_pool => prot_Q6CH50  (cytoplasm)
   Genes: YALI0A12353g

929. usage_prot_Q6CH62
   prot_pool => prot_Q6CH62  (cytoplasm)
   Genes: YALI0A12045g

930. usage_prot_Q6CH77
   prot_pool => prot_Q6CH77  (cytoplasm)
   Genes: YALI0A11605g

931. usage_prot_Q6CH91
   prot_pool => prot_Q6CH91  (cytoplasm)
   Genes: YALI0A11143g

932. usage_prot_Q6CHC2
   prot_pool => prot_Q6CHC2  (cytoplasm)
   Genes: YALI0A10310g

933. usage_prot_Q6CHD4
   prot_pool => prot_Q6CHD4  (cytoplasm)
   Genes: YALI0A10032g

934. usage_prot_Q6CHD8
   prot_pool => prot_Q6CHD8  (cytoplasm)
   Genes: YALI0A09900g

935. usage_prot_Q6CHE0
   prot_pool => prot_Q6CHE0  (cytoplasm)
   Genes: YALI0A09856g

936. usage_prot_Q6CHE9
   prot_pool => prot_Q6CHE9  (cytoplasm)
   Genes: YALI0A09636g

937. usage_prot_Q6CHF9
   prot_pool => prot_Q6CHF9  (cytoplasm)
   Genes: YALI0A09427g

938. usage_prot_Q6CHH7
   prot_pool => prot_Q6CHH7  (cytoplasm)
   Genes: YALI0A08734g

939. usage_prot_Q6CHH8
   prot_pool => prot_Q6CHH8  (cytoplasm)
   Genes: YALI0A08668g

940. usage_prot_Q6CHJ3
   prot_pool => prot_Q6CHJ3  (cytoplasm)
   Genes: YALI0A08217g

941. usage_prot_Q6CHK1
   prot_pool => prot_Q6CHK1  (cytoplasm)
   Genes: YALI0A08041g

942. usage_prot_Q6CHL8
   prot_pool => prot_Q6CHL8  (cytoplasm)
   Genes: YALI0A07579g

943. usage_prot_Q6CHM0
   prot_pool => prot_Q6CHM0  (cytoplasm)
   Genes: YALI0A07447g

944. usage_prot_Q6CHM5
   prot_pool => prot_Q6CHM5  (cytoplasm)
   Genes: YALI0A07142g

945. usage_prot_Q6CHN2
   prot_pool => prot_Q6CHN2  (cytoplasm)
   Genes: YALI0A06974g

946. usage_prot_Q6CHP1
   prot_pool => prot_Q6CHP1  (cytoplasm)
   Genes: YALI0A06787g

947. usage_prot_Q6CHP7
   prot_pool => prot_Q6CHP7  (cytoplasm)
   Genes: YALI0A06655g

948. usage_prot_Q6CHQ0
   prot_pool => prot_Q6CHQ0  (cytoplasm)
   Genes: YALI0A06589g

949. usage_prot_Q6CHS7
   prot_pool => prot_Q6CHS7  (cytoplasm)
   Genes: YALI0A05379g

950. usage_prot_Q6CHU1
   prot_pool => prot_Q6CHU1  (cytoplasm)
   Genes: YALI0A04983g

951. usage_prot_Q6CHV1
   prot_pool => prot_Q6CHV1  (cytoplasm)
   Genes: YALI0A04675g

952. usage_prot_Q6CHZ3
   prot_pool => prot_Q6CHZ3  (cytoplasm)
   Genes: YALI0A03135g

953. usage_prot_Q6CI02
   prot_pool => prot_Q6CI02  (cytoplasm)
   Genes: YALI0A02915g

954. usage_prot_Q6CI15
   prot_pool => prot_Q6CI15  (cytoplasm)
   Genes: YALI0A02541g

955. usage_prot_Q6CI19
   prot_pool => prot_Q6CI19  (cytoplasm)
   Genes: YALI0A02453g

956. usage_prot_Q6CI26
   prot_pool => prot_Q6CI26  (cytoplasm)
   Genes: YALI0A02310g

957. usage_prot_Q6CI29
   prot_pool => prot_Q6CI29  (cytoplasm)
   Genes: YALI0A02244g

958. usage_prot_Q6CI42
   prot_pool => prot_Q6CI42  (cytoplasm)
   Genes: YALI0A01958g

959. usage_prot_Q6CI67
   prot_pool => prot_Q6CI67  (cytoplasm)
   Genes: YALI0A01133g

960. usage_prot_Q6CI68
   prot_pool => prot_Q6CI68  (cytoplasm)
   Genes: YALI0A01111g

961. usage_prot_Q6CI92
   prot_pool => prot_Q6CI92  (cytoplasm)
   Genes: YALI0A00528g

962. usage_prot_Q6CIA2
   prot_pool => prot_Q6CIA2  (cytoplasm)
   Genes: YALI0A00264g

963. usage_prot_Q6L8K7
   prot_pool => prot_Q6L8K7  (cytoplasm)
   Genes: YALI0E11099g

964. usage_prot_Q99145
   prot_pool => prot_Q99145  (cytoplasm)
   Genes: YALI0C05170g

965. usage_prot_Q99148
   prot_pool => prot_Q99148  (cytoplasm)
   Genes: YALI0F21010g

966. usage_prot_Q9UVF4
   prot_pool => prot_Q9UVF4  (cytoplasm)
   Genes: YALI0B02948g

967. usage_prot_Q9Y753
   prot_pool => prot_Q9Y753  (cytoplasm)
   Genes: YALI0A10076g

968. usage_prot_W0TYM5
   prot_pool => prot_W0TYM5  (cytoplasm)
   Genes: YALI0E11355g

969. usage_prot_W0TYP2
   prot_pool => prot_W0TYP2  (cytoplasm)
   Genes: YALI0B11154g

970. usage_prot_standard
   prot_pool => prot_standard  (cytoplasm)
   Genes: std

971. 5'-nucleotidase (dUMP)
   H2O + dUMP + 0.833323 prot_standard => phosphate + 2'-deoxyuridine  (cytoplasm)

972. deoxyuridine kinase (ATP:deoxyuridine)
   ATP + 2'-deoxyuridine + 0.833323 prot_standard => H+_p+1 + ADP + dUMP  (cytoplasm)

973. 5-formethyltetrahydrofolate cyclo-ligase
   ATP [mitochondrion] + 5-formyltetrahydrofolic acid [mitochondrion] + 0.833323 prot_standard [cytoplasm] => ADP [mitochondrion] + phosphate [mitochondrion] + 5,10-methenyl-THF [mitochondrion]

974. 5-formyltetrahydrofolate:10-formyltetrahydrofolate isomerase
   ATP + 5-formyltetrahydrofolic acid + H2O + 0.833323 prot_standard => H+_p+1 + ADP + phosphate + 10-formyl-THF  (cytoplasm)

975. cholestenol delta-isomerase, lumped reaction
   oxygen + S-adenosyl-L-methionine + zymosterol + 0.833323 prot_standard => H+_p+1 + S-adenosyl-L-homocysteine + 2 H2O + ergosta-5,7,22,24(28)-tetraen-3beta-ol  (cytoplasm) Closed in the default model.

976. chorismate pyruvate lyase
   chorismate + 0.833323 prot_standard => 4-hydroxybenzoate + pyruvate  (cytoplasm)

977. CMP nucleosidase
   H2O + CMP + 0.833323 prot_standard => cytosine + ribose-5-phosphate  (cytoplasm)

978. diamine transaminase
   acetyl-CoA + spermine + 0.833323 prot_standard => H+_p+1 + coenzyme A + N(1)-acetylspermine  (cytoplasm)

979. dihydroneopterin triphosphate pyrophosphatase
   7,8-dihydroneopterin 3'-triphosphate + H2O + 0.833323 prot_standard => H+_p+1 + diphosphate + 7,8-dihydroneopterin 3'-phosphate  (cytoplasm)

980. fructose-1-phosphate kinase
   ATP + D-fructose 1-phosphate + 0.833323 prot_standard => H+_p+1 + ADP + D-fructose 1,6-bisphosphate  (cytoplasm)

981. guanosine kinase
   ATP + guanosine + 0.833323 prot_standard => H+_p+1 + ADP + GMP  (cytoplasm)

982. RNA pseudoreaction
   0.059363 UMP + 0.055401 AMP + 0.050871 GMP + 0.05721 CMP => RNA  (cytoplasm)

983. insosine kinase
   ATP + inosine + 0.833323 prot_standard => H+_p+1 + ADP + IMP  (cytoplasm)

984. nucleoside-diphosphatase (dGDP)
   H2O + dGDP + 0.833323 prot_standard => H+_p+1 + phosphate + dGMP  (cytoplasm)

985. DNA pseudoreaction
   0.010436 dCMP + 0.009226 dGMP + 0.010353 dTMP + 0.01007 dAMP => DNA  (cytoplasm)

986. nucleoside-triphosphatase (dGTP)
   H2O + dGTP + 0.833323 prot_standard => H+_p+1 + phosphate + dGDP  (cytoplasm)

987. panthetheine-phosphate adenylyltransferase
   pantetheine 4'-phosphate [mitochondrion] + H+_p+1 [mitochondrion] + ATP [mitochondrion] + 0.833323 prot_standard [cytoplasm] => diphosphate [mitochondrion] + 3'-dephospho-CoA [mitochondrion]

988. pyridoxal kinase
   ATP + pyridoxal + 0.833323 prot_standard => H+_p+1 + ADP + pyridoxal 5'-phosphate  (cytoplasm)

989. pyridoxamine kinase
   ATP + pyridoxamine + 0.833323 prot_standard => H+_p+1 + ADP + pyridoxamine 5'-phosphate  (cytoplasm)

990. pyridoxamine phosphatase
   H2O + pyridoxamine 5'-phosphate + 0.833323 prot_standard => phosphate + pyridoxamine  (cytoplasm)

991. pyrimidine phosphatase
   H2O + 5-amino-6-(5-phosphoribitylamino)uracil + 0.833323 prot_standard => phosphate + 5-amino-6-(D-ribitylamino)uracil  (cytoplasm)

992. thiamine-phosphate kinase
   ATP + TMP + 0.833323 prot_standard => ADP + TDP  (cytoplasm)

993. thymidine kinase (ATP:thymidine)
   ATP + thymidine + 0.833323 prot_standard => H+_p+1 + ADP + dTMP  (cytoplasm)

994. PA kinase, vacuolar membrane
   ATP [vacuolar membrane] + phosphatidate [vacuolar membrane] + 0.833323 prot_standard [cytoplasm] => 1,2-diacylglycerol 3-diphosphate [vacuolar membrane] + ADP [vacuolar membrane]

995. PA kinase, vacuolar membrane (reversible)
   1,2-diacylglycerol 3-diphosphate [vacuolar membrane] + ADP [vacuolar membrane] + 0.833323 prot_standard [cytoplasm] => ATP [vacuolar membrane] + phosphatidate [vacuolar membrane]

996. L-asparaginase
   L-asparagine + H2O + 0.833323 prot_standard => L-aspartate + ammonium  (cytoplasm)

997. L-asparaginase (reversible)
   L-aspartate + ammonium + 0.833323 prot_standard => L-asparagine + H2O  (cytoplasm)

998. protein pseudoreaction
   0.17277 L-valine + 0.56794 L-alanine + 0.24387 L-glutamine + 0.18653 L-aspartate + 0.50994 L-glycine + 0.12556 L-arginine + 0.1865 L-asparagine + 0.2847 L-serine + 0.003632 L-cysteine + 0.2439 L-glutamate + 0.053881 L-histidine + 0.044232 L-methionine + 0.090566 L-isoleucine + 0.20637 L-proline + 0.21054 L-threonine + 0.002154 L-tryptophan + 0.19455 L-leucine + 0.275 L-lysine + 0.082571 L-phenylalanine + 0.041282 L-tyrosine => protein  (cytoplasm)

999. glycerol transport, mm - cy
   glycerol [mitochondrial membrane] => glycerol [cytoplasm]

1000. glycerol transport, mm - cy (reversible)
   glycerol [cytoplasm] => glycerol [mitochondrial membrane]